# Fluorobenzoate degradation - Synechocystis sp. PCC 6803 PCC-P
KEGG pathway syq00364
Organism: Synechocystis sp. PCC 6803 PCC-P (Prokaryotes > Bacteria > Cyanobacteriota > Synechocystis)
The steps and any description are KEGG's general ones. This genome's genes are matched to them by orthology.
Class: Metabolism > Xenobiotics biodegradation and metabolism

## Reactions
5-Fluoromuconolactone => 2-Maleylacetate. 5-Fluoromuconolactone + H2O <=> 2-Maleylacetate + Hydrofluoric acid (R08120, EC 3.1.1.45). Catalysed by carboxymethylenebutenolidase: clcD (SYNPCCP_0614).
4-Fluoromuconolactone => 2-Maleylacetate. 4-Fluoromuconolactone + H2O <=> 2-Maleylacetate + Hydrofluoric acid (R08121, EC 3.1.1.45). Catalysed by carboxymethylenebutenolidase: clcD.
